SI3_iJN1411final_flux_w_rhamnolipid_biosynthesis (liaochen1988/Source_code_for_Pseudomonas_Metabolomics_Paper): Glycine, serine and threonine metabolism
Organism: Pseudomonas putida KT2440
3 reactions and 2 genes.
The model file names no subsystems; reactions are grouped by the subsystem or pathway that their identifiers have in BiGG, VMH, KEGG or MetaCyc, so a group may be only a fragment of its pathway.

1. Aminoacetaldehyde CO2 ligase spontaneous reaction (AALDCDLsi)
   2 Aminomalonate semialdehyde + H → Aminoacetaldehyde + CO2  (cytosol)
   Genes: PP_s0001

2. betaine aldehyde dehydrogenase (BETALDHx), EC 1.2.1.8
   Betaine aldehyde + H2O + NAD+ → Glycine betaine + 2 H + Nicotinamide adenine dinucleotide reduced  (cytosol)
   Genes: PP_5063

3. 2 Oxobutanoate dehydrogenase cytosolic (OBDHc), EC 1.2.7.2
   2 Oxobutanoate + CoA + NAD+ → CO2 + Nicotinamide adenine dinucleotide reduced + Propanoyl CoA  (cytosol)